1382924.3 (emmamglass/PATHGENN): Phenylalanine, tyrosine and tryptophan biosynthesis
Organism: Helicobacter pylori oki422
18 reactions and 22 genes.
The model file names no subsystems; reactions are grouped by the subsystem or pathway that their identifiers have in BiGG, VMH, KEGG or MetaCyc, so a group may be only a fragment of its pathway.
Gene identifiers with a prefix, such as ipo:Ilyop_1568, appear to be sequence matches in KEGG and can belong to other species.

1. L-Arogenate hydro-lyase (decarboxylating) (rxn19253_c), EC 4.2.1.51, 4.2.1.91
   Pretyrosine + H+ → H2O + CO2 + L-Phenylalanine  (cytosol)
   Genes: ipo:Ilyop_1568 or lri:NCTC12151_00836

2. Shikimate 5-Dehydrogenase (rxn27110_c), EC 1.1.1.25, 1.1.1.282
   Shikimate + NADP ⇌ 3-Dehydroshikimate + NADPH + H+  (cytosol)
   Genes: hpyc:HPOKI112_06645

3. 3-DEHYDROQUINATE-DEHYDRATASE-RXN (rxn30580_c), EC 4.2.1.10
   5-Dehydroquinate ⇌ H2O + 3-Dehydroshikimate  (cytosol)
   Genes: hpyb:HPOKI102_02350

4. ATP:shikimate 3-phosphotransferase (rxn38710_c), EC 2.7.1.71
   ATP + Shikimate ⇌ 3-phosphoshikimate + ADP + H+  (cytosol)
   Genes: hpyb:HPOKI102_01085

5. 3-Phosphoshikimate 1-Carboxyvinyltransferase (rxn33166_c), EC 2.5.1.19
   Phosphoenolpyruvate + 3-phosphoshikimate → 5-O--1-Carboxyvinyl-3-phosphoshikimate + Phosphate  (cytosol)
   Genes: rar:RIA_1481 or hpyf:HPOKI422_05555

6. Chorismate Synthase (rxn32460_c), EC 4.2.3.5
   5-O--1-Carboxyvinyl-3-phosphoshikimate → Phosphate + Chorismate  (cytosol)
   Genes: hpyf:HPOKI422_03700

7. ANS (rxn38043_c), EC 4.1.3.27
   Chorismate + L-Glutamine → Anthranilate + Pyruvate + L-Glutamate + H+  (cytosol)
   Genes: hpyf:HPOKI422_06825 or hps:HPSH_06640 or hpy:HP1282 or hpyf:HPOKI422_06830

8. ANPRT (rxn38274_c), EC 2.4.2.18
   PRPP + Anthranilate → N-5-phosphoribosyl-anthranilate + PPi + H+  (cytosol)
   Genes: daa:AKL17_1428 or hpyf:HPOKI422_06820

9. Pra Isomerase (rxn28082_c), EC 5.3.1.24
   N-5-phosphoribosyl-anthranilate ⇌ 1-(2-carboxyphenylamino)-1-deoxyribulose 5-phosphate  (cytosol)
   Genes: hpyc:HPOKI112_06795

10. 1-(2-Carboxyphenylamino)-1-deoxy-D-ribulose-5-phosphate (rxn33706_c), EC 4.1.1.48
   1-(2-carboxyphenylamino)-1-deoxyribulose 5-phosphate + H+ → H2O + CO2 + Indoleglycerol phosphate  (cytosol)
   Genes: hpyc:HPOKI112_06795 or hpyf:HPOKI422_01675

11. (1S,2R)-1-C-(Indol-3-Yl)Glycerol 3-Phosphate D-Glyceraldehyde-3-Phosphate-Lyase (rxn33281_c), EC 4.1.2.8, 4.2.1.20
   Indoleglycerol phosphate ⇌ indol + Glyceraldehyde3-phosphate  (cytosol)
   Genes: hpyf:HPOKI422_06810 or hpyf:HPOKI422_06805

12. L-Serine hydro-lyase (adding indoleglycerol-phosphate) (rxn30979_c), EC 4.2.1.122, 4.2.1.20
   L-Serine + indol → L-Tryptophan + H2O  (cytosol)
   Genes: hpyf:HPOKI422_06810 or hpyf:HPOKI422_06805

13. Chorismate Pyruvate-Lyase (Amino-Accepting; Anthranilate-Forming) (rxn32242_c), EC 4.1.3.27
   NH3 + Chorismate → H2O + Pyruvate + H+ + Anthranilate  (cytosol)
   Genes: hpyf:HPOKI422_06825 or hps:HPSH_06640 or hpy:HP1282 or hpyf:HPOKI422_06830

14. Chorismate Mutase (rxn33299_c), EC 5.4.99.5
   Chorismate → Prephenate  (cytosol)
   Genes: hpyf:HPOKI422_01750

15. Prephenate Dehydratase (rxn33346_c), EC 4.2.1.51, 4.2.1.91
   Prephenate + H+ → H2O + CO2 + Phenylpyruvate  (cytosol)
   Genes: ipo:Ilyop_1568 or lri:NCTC12151_00836

16. Prephenate Dehydrogenase (rxn33078_c), EC 1.3.1.12
   NAD + Prephenate → NADH + CO2 + p-hydroxyphenylpyruvate  (cytosol)
   Genes: hpyf:HPOKI422_00380

17. Dahpsyn-Rxn.N (rxn38069_c), EC 2.5.1.54, 4.1.2.15
   H2O + Phosphoenolpyruvate + D-Erythrose4-phosphate → DAHP + Phosphate  (cytosol)
   Genes: hpyf:HPOKI422_00955

18. 3-Dehydroquinate-Synthase-Rxn.D (rxn32559_c), EC 4.2.3.4
   DAHP → Phosphate + 5-Dehydroquinate  (cytosol)
   Genes: hpyf:HPOKI422_01710

Genes: ipo:Ilyop_1568, lri:NCTC12151_00836, hpyc:HPOKI112_06645, hpyf:HPOKI422_06825, hps:HPSH_06640, hpy:HP1282, hpyf:HPOKI422_06830, hpyf:HPOKI422_06810, hpyf:HPOKI422_06805, daa:AKL17_1428, hpyf:HPOKI422_06820, hpyf:HPOKI422_01750, hpyc:HPOKI112_06795, hpyf:HPOKI422_01675, hpyb:HPOKI102_01085, rar:RIA_1481, hpyf:HPOKI422_05555, hpyf:HPOKI422_00955, hpyb:HPOKI102_02350, hpyf:HPOKI422_01710, hpyf:HPOKI422_03700, hpyf:HPOKI422_00380